One subsystem of Pseudomonas_aeruginosa_RSW15_SEED_model (liaochen1988/Source_code_for_Pseudomonas_Metabolomics_Paper), a genome-scale metabolic model of Pseudomonas aeruginosa: 9 reactions and 10 genes.
The model file names no subsystems; reactions are grouped by the subsystem or pathway that their identifiers have in BiGG, VMH, KEGG or MetaCyc, so a group may be only a fragment of its pathway.

1. D ribulose 5 phosphate formate lyase L 3 4 dihydroxybutan 2 one 4 phosphate forming, EC 4.1.99.12
   D-Ribulose5-phosphate -> Formate + H+ + 3-4-dihydroxy-2-butanone4-phosphate  (cytosol_0)
   Genes: (fig|287.6645.peg.979 or fig|287.6645.peg.986) and fig|287.6645.peg.979

2. 5 amino 6 D ribitylaminouracil butanedionetransferase, EC 2.5.1.78
   4--1-D-Ribitylamino-5-aminouracil + 3-4-dihydroxy-2-butanone4-phosphate <-> 2 H2O + Phosphate + H+ + 6-7-Dimethyl-8--1-D-ribityllumazine  (cytosol_0)
   Genes: fig|287.6645.peg.980

3. 6 7 Dimethyl 8 1 D ribityllumazine 6 7 dimethyl 8 1 D ribityllumazine 2 3 butanediyltransferase, EC 2.5.1.9
   H+ + 2 6-7-Dimethyl-8--1-D-ribityllumazine -> Riboflavin + 4--1-D-Ribitylamino-5-aminouracil  (cytosol_0)
   Genes: fig|287.6645.peg.978

4. ATP:riboflavin 5'-phosphotransferase, EC 2.7.1.26
   ATP + Riboflavin <-> ADP + FMN + H+  (cytosol_0)
   Genes: fig|287.6645.peg.5339 and fig|287.6645.peg.5339

5. ATP:FMN adenylyltransferase, EC 2.7.7.2
   ATP + FMN -> PPi + FAD  (cytosol_0)
   Genes: fig|287.6645.peg.5339 and fig|287.6645.peg.5339

6. GTP 7 8 8 9 dihydrolase diphosphate forming, EC 3.5.4.25
   3 H2O + GTP -> PPi + Formate + 3 H+ + 2,5-Diamino-6-(5'-phosphoribosylamino)-4-pyrimidineone  (cytosol_0)
   Genes: fig|287.6645.peg.979 or fig|287.6645.peg.986

7. 2 5 Diamino 6 hydroxy 4 5 phosphoribosylamino pyrimidine 2 aminohydrolase, EC 3.5.4.26
   H2O + H+ + 2,5-Diamino-6-(5'-phosphoribosylamino)-4-pyrimidineone -> NH3 + 5-Amino-6--5-phosphoribosylaminouracil  (cytosol_0)
   Genes: (fig|287.6645.peg.977 and fig|287.6645.peg.977) or (fig|287.6645.peg.3034 or fig|287.6645.peg.157 or fig|287.6645.peg.148 or fig|287.6645.peg.4123)

8. 5-amino-6-(5-phosphoribitylamino)uracil:NADP+ 1'-oxidoreductase, EC 1.1.1.193
   NADP + 5-Amino-6--5-phosphoribitylaminouracil <-> NADPH + H+ + 5-Amino-6--5-phosphoribosylaminouracil  (cytosol_0)
   Genes: fig|287.6645.peg.977 or fig|287.6645.peg.977

9. pyrimidine phosphatase, EC 3.1.3.-, 3.1.3.104
   H2O + 5-Amino-6--5-phosphoribitylaminouracil -> Phosphate + 4--1-D-Ribitylamino-5-aminouracil  (cytosol_0)
   Genes: unknown gene

Subsystem: Riboflavin metabolism